Pathway: Metabolic pathways - Nonomuraea gerenzanensis (part 1 of 7)
KEGG pathway ngn01100
Organism: Nonomuraea gerenzanensis (Prokaryotes > Bacteria > Actinomycetota > Nonomuraea)
Genes are placed on KEGG's reference pathway by orthology. The organism may not use every step.
Only part of this genome's gene assignments is listed here.
Class: Pathway map

## Citrate cycle (TCA cycle, Krebs cycle) (module M00009, complete in this genome)
(1) Acetyl-CoA + Oxaloacetate <=> Citrate. Citrate + CoA <=> Acetyl-CoA + H2O + Oxaloacetate (R00351, EC 2.3.3.1, 2.3.3.3, 2.3.3.5). Catalysed by citrate synthase: LCN96_04305, LCN96_05500, LCN96_32195, LCN96_40140; citrate (Re)-synthase: LCN96_40145.
(2) Citrate <=> Isocitrate. Citrate <=> cis-Aconitate + H2O (R01325, EC 4.2.1.3). Catalysed by aconitate hydratase: acnA (LCN96_41360). Then: Isocitrate <=> cis-Aconitate + H2O (R01900, EC 4.2.1.3). Catalysed by aconitate hydratase: acnA. Alternatively: Citrate <=> Isocitrate (R01324, EC 4.2.1.3). Catalysed by aconitate hydratase: acnA.
(3) Isocitrate <=> 2-Oxoglutarate. Isocitrate + NADP+ <=> Oxalosuccinate + NADPH + H+ (R01899, EC 1.1.1.42). Catalysed by isocitrate dehydrogenase: LCN96_05510. Then: Oxalosuccinate <=> 2-Oxoglutarate + CO2 (R00268, EC 1.1.1.42). Catalysed by isocitrate dehydrogenase: LCN96_05510. Alternatively: Isocitrate + NADP+ <=> 2-Oxoglutarate + CO2 + NADPH + H+ (R00267, EC 1.1.1.42). Catalysed by isocitrate dehydrogenase: LCN96_05510.
(4) 2-Oxoglutarate + Enzyme N6-(lipoyl)lysine => [Dihydrolipoyllysine-residue succinyltransferase] S-succinyldihydrolipoyllysine. 2-Oxoglutarate + Thiamin diphosphate <=> 3-Carboxy-1-hydroxypropyl-ThPP + CO2 (R00621, EC 1.2.4.2). Catalysed by multifunctional 2-oxoglutarate metabolism enzyme: LCN96_48675. Then: 3-Carboxy-1-hydroxypropyl-ThPP + Enzyme N6-(lipoyl)lysine <=> [Dihydrolipoyllysine-residue succinyltransferase] S-succinyldihydrolipoyllysine + Thiamin diphosphate (R03316, EC 1.2.4.2). Catalysed by multifunctional 2-oxoglutarate metabolism enzyme: LCN96_48675. Alternatively: 2-Oxoglutarate + Enzyme N6-(lipoyl)lysine <=> [Dihydrolipoyllysine-residue succinyltransferase] S-succinyldihydrolipoyllysine + CO2 (R01700, EC 1.2.4.2). Catalysed by multifunctional 2-oxoglutarate metabolism enzyme: LCN96_48675.
(5) [Dihydrolipoyllysine-residue succinyltransferase] S-succinyldihydrolipoyllysine => Succinyl-CoA + Enzyme N6-(dihydrolipoyl)lysine. Succinyl-CoA + Enzyme N6-(dihydrolipoyl)lysine <=> CoA + [Dihydrolipoyllysine-residue succinyltransferase] S-succinyldihydrolipoyllysine (R02570, EC 2.3.1.61). Catalysed by 2-oxoglutarate dehydrogenase E2 component (dihydrolipoamide succinyltransferase): LCN96_02925; multifunctional 2-oxoglutarate metabolism enzyme: LCN96_48675.
(6) Enzyme N6-(dihydrolipoyl)lysine <=> Enzyme N6-(lipoyl)lysine. Enzyme N6-(dihydrolipoyl)lysine + NAD+ <=> Enzyme N6-(lipoyl)lysine + NADH + H+ (R07618, EC 1.8.1.4). Catalysed by dihydrolipoyl dehydrogenase: lpdA (LCN96_15665), lpdA (LCN96_17420), lpdA (LCN96_52985).
  Alternative to steps 4-5: 2-Oxoglutarate <=> Succinyl-CoA. 2 Reduced ferredoxin + Succinyl-CoA + CO2 + 2 H+ <=> 2 Oxidized ferredoxin + 2-Oxoglutarate + CoA (R01197, EC 1.2.7.11, 1.2.7.3). Catalysed by 2-oxoglutarate/2-oxoacid ferredoxin oxidoreductase subunit alpha: LCN96_02670; 2-oxoglutarate/2-oxoacid ferredoxin oxidoreductase subunit beta: LCN96_02665.
(7) Succinyl-CoA <=> Succinate. ATP + Succinate + CoA <=> ADP + Orthophosphate + Succinyl-CoA (R00405, EC 6.2.1.5). Catalysed by succinyl-CoA synthetase alpha subunit: sucD (LCN96_05420), sucD (LCN96_12555); succinyl-CoA synthetase beta subunit: sucC (LCN96_05415), sucC (LCN96_12550).
(8) Succinate <=> Fumarate. Quinone + Succinate <=> Hydroquinone + Fumarate (R02164, EC 1.3.5.1). Catalysed by succinate dehydrogenase flavoprotein subunit: LCN96_32600, LCN96_49815, LCN96_49850; succinate dehydrogenase iron-sulfur subunit: LCN96_49810, LCN96_49855; succinate dehydrogenase cytochrome b subunit: LCN96_49820; succinate dehydrogenase flavoprotein subunit: frdA (LCN96_39825); succinate dehydrogenase iron-sulfur subunit: sdhB (LCN96_39820); succinate dehydrogenase subunit C: LCN96_39815; succinate dehydrogenase subunit D: LCN96_39810.
(9) Fumarate <=> (S)-Malate. (S)-Malate <=> Fumarate + H2O (R01082, EC 4.2.1.2). Catalysed by fumarate hydratase, class I: LCN96_50020; fumarate hydratase, class II: LCN96_50045.
(10) (S)-Malate <=> Oxaloacetate. (S)-Malate + NAD+ <=> Oxaloacetate + NADH + H+ (R00342, EC 1.1.1.37). Catalysed by malate dehydrogenase: LCN96_05535. Alternatively: (S)-Malate + Quinone <=> Oxaloacetate + Hydroquinone (R00361, EC 1.1.5.4). Catalysed by malate dehydrogenase (quinone): mqo (LCN96_33905).

## Valine/isoleucine biosynthesis, pyruvate => valine / 2-oxobutanoate => isoleucine (module M00019, complete in this genome)
(1) Pyruvate <=> (S)-2-Acetolactate. (S)-2-Acetolactate + CO2 <=> 2 Pyruvate (R00226, EC 2.2.1.6). Catalysed by acetolactate synthase I/II/III large subunit: LCN96_34230; acetolactate synthase I/III small subunit: ilvN (LCN96_47950).
(2) (S)-2-Acetolactate <=> 3-Hydroxy-3-methyl-2-oxobutanoic acid (R05071, EC 1.1.1.86). Catalysed by ketol-acid reductoisomerase: ilvC (LCN96_47945).
(3) 3-Hydroxy-3-methyl-2-oxobutanoic acid => (R)-2,3-Dihydroxy-3-methylbutanoate. (R)-2,3-Dihydroxy-3-methylbutanoate + NADP+ <=> 3-Hydroxy-3-methyl-2-oxobutanoic acid + NADPH + H+ (R04440, EC 1.1.1.86). Catalysed by ketol-acid reductoisomerase: ilvC.
  Alternative to steps 2-3: (S)-2-Acetolactate => (R)-2,3-Dihydroxy-3-methylbutanoate. (R)-2,3-Dihydroxy-3-methylbutanoate + NADP+ <=> (S)-2-Acetolactate + NADPH + H+ (R04439, EC 1.1.1.86). Catalysed by ketol-acid reductoisomerase: ilvC.
(4) (R)-2,3-Dihydroxy-3-methylbutanoate <=> 3-Methyl-2-oxobutanoic acid. (R)-2,3-Dihydroxy-3-methylbutanoate <=> 3-Methyl-2-oxobutanoic acid + H2O (R04441, EC 4.2.1.9). Catalysed by dihydroxy-acid dehydratase: ilvD (LCN96_28310), ilvD (LCN96_43875), ilvD (LCN96_46355).
(5) 3-Methyl-2-oxobutanoic acid <=> L-Valine. L-Valine + 2-Oxoglutarate <=> 3-Methyl-2-oxobutanoic acid + L-Glutamate (R01214, EC 2.6.1.42). Catalysed by branched-chain amino acid aminotransferase: LCN96_23470, LCN96_36995, LCN96_37745, LCN96_47815, LCN96_51535.
(6) New starting compound: 2-Oxobutanoate <=> (S)-2-Aceto-2-hydroxybutanoate. Pyruvate + 2-Oxobutanoate <=> (S)-2-Aceto-2-hydroxybutanoate + CO2 (R08648, EC 2.2.1.6). Catalysed by acetolactate synthase I/II/III large subunit: LCN96_34230; acetolactate synthase I/III small subunit: ilvN.
(7) (S)-2-Aceto-2-hydroxybutanoate <=> (R)-3-Hydroxy-3-methyl-2-oxopentanoate (R05069, EC 1.1.1.86). Catalysed by ketol-acid reductoisomerase: ilvC.
(8) (R)-3-Hydroxy-3-methyl-2-oxopentanoate => (R)-2,3-Dihydroxy-3-methylpentanoate. (R)-2,3-Dihydroxy-3-methylpentanoate + NADP+ <=> (R)-3-Hydroxy-3-methyl-2-oxopentanoate + NADPH + H+ (R05068, EC 1.1.1.86). Catalysed by ketol-acid reductoisomerase: ilvC.
(9) (R)-2,3-Dihydroxy-3-methylpentanoate <=> (S)-3-Methyl-2-oxopentanoic acid. (R)-2,3-Dihydroxy-3-methylpentanoate <=> (S)-3-Methyl-2-oxopentanoic acid + H2O (R05070, EC 4.2.1.9). Catalysed by dihydroxy-acid dehydratase: ilvD.
(10) (S)-3-Methyl-2-oxopentanoic acid <=> L-Isoleucine. L-Isoleucine + 2-Oxoglutarate <=> (S)-3-Methyl-2-oxopentanoic acid + L-Glutamate (R02199, EC 2.6.1.42). Catalysed by branched-chain amino acid aminotransferase: LCN96_23470, LCN96_36995, LCN96_37745, LCN96_47815, LCN96_51535.

## Methionine biosynthesis, aspartate => homoserine => methionine (module M00017, complete in this genome)
(1) L-Aspartate <=> 4-Phospho-L-aspartate. ATP + L-Aspartate <=> ADP + 4-Phospho-L-aspartate (R00480, EC 2.7.2.4). Catalysed by aspartate kinase: LCN96_55700.
(2) 4-Phospho-L-aspartate <=> L-Aspartate 4-semialdehyde. L-Aspartate 4-semialdehyde + Orthophosphate + NADP+ <=> 4-Phospho-L-aspartate + NADPH + H+ (R02291, EC 1.2.1.11). Catalysed by aspartate-semialdehyde dehydrogenase: LCN96_55695.
(3) L-Aspartate 4-semialdehyde <=> L-Homoserine. L-Homoserine + NAD+ <=> L-Aspartate 4-semialdehyde + NADH + H+ (R01773, EC 1.1.1.3). Catalysed by homoserine dehydrogenase: LCN96_08830. Alternatively: L-Homoserine + NADP+ <=> L-Aspartate 4-semialdehyde + NADPH + H+ (R01775, EC 1.1.1.3). Catalysed by homoserine dehydrogenase: LCN96_08830.
(4) L-Homoserine <=> O-Succinyl-L-homoserine. Succinyl-CoA + L-Homoserine <=> CoA + O-Succinyl-L-homoserine (R01777, EC 2.3.1.46). Catalysed by homoserine O-acetyltransferase/O-succinyltransferase: LCN96_23620.
(5) O-Succinyl-L-homoserine <=> L-Cystathionine. O-Succinyl-L-homoserine + L-Cysteine <=> L-Cystathionine + Succinate (R03260, EC 2.5.1.48). Catalysed by cystathionine gamma-synthase: LCN96_50305.
(6) From the product of step 3: L-Homoserine <=> O-Phospho-L-homoserine. ATP + L-Homoserine <=> ADP + O-Phospho-L-homoserine (R01771, EC 2.7.1.39). Catalysed by homoserine kinase: thrB (LCN96_08885).
(7) O-Phospho-L-homoserine <=> L-Cystathionine. Reaction R13363.
(8) L-Cystathionine <=> L-Homocysteine. L-Cystathionine + H2O <=> L-Homocysteine + Ammonia + Pyruvate (R01286, EC 4.4.1.13). Catalysed by cysteine-S-conjugate beta-lyase: LCN96_42885.
(9) L-Homocysteine <=> L-Methionine. 5-Methyltetrahydrofolate + L-Homocysteine <=> Tetrahydrofolate + L-Methionine (R00946, EC 2.1.1.13). Catalysed by 5-methyltetrahydrofolate--homocysteine methyltransferase: metH (LCN96_35295). Alternatively: 5-Methyltetrahydropteroyltri-L-glutamate + L-Homocysteine <=> Tetrahydropteroyltri-L-glutamate + L-Methionine (R04405, EC 2.1.1.14). Catalysed by 5-methyltetrahydropteroyltriglutamate--homocysteine methyltransferase: metE (LCN96_10980), LCN96_35655.

## De novo purine biosynthesis, PRPP + glutamine => IMP (module M00048, complete in this genome)
(1) 5-Phospho-alpha-D-ribose 1-diphosphate + L-Glutamine <=> 5-Phosphoribosylamine. 5-Phosphoribosylamine + Diphosphate + L-Glutamate <=> L-Glutamine + 5-Phospho-alpha-D-ribose 1-diphosphate + H2O (R01072, EC 2.4.2.14). Catalysed by amidophosphoribosyltransferase: purF (LCN96_52910).
(2) 5-Phosphoribosylamine <=> 5'-Phosphoribosylglycinamide. ATP + 5-Phosphoribosylamine + Glycine <=> ADP + Orthophosphate + 5'-Phosphoribosylglycinamide (R04144, EC 6.3.4.13). Catalysed by phosphoribosylamine---glycine ligase: purD (LCN96_01335).
(3) 5'-Phosphoribosylglycinamide <=> 5'-Phosphoribosyl-N-formylglycinamide. 10-Formyltetrahydrofolate + 5'-Phosphoribosylglycinamide <=> Tetrahydrofolate + 5'-Phosphoribosyl-N-formylglycinamide (R04325, EC 2.1.2.2). Catalysed by phosphoribosylglycinamide formyltransferase 1: purN (LCN96_05435).
(4) 5'-Phosphoribosyl-N-formylglycinamide <=> 2-(Formamido)-N1-(5'-phosphoribosyl)acetamidine. ATP + 5'-Phosphoribosyl-N-formylglycinamide + L-Glutamine + H2O <=> ADP + Orthophosphate + 2-(Formamido)-N1-(5'-phosphoribosyl)acetamidine + L-Glutamate (R04463, EC 6.3.5.3). Catalysed by phosphoribosylformylglycinamidine synthase subunit PurS: purS (LCN96_52825); phosphoribosylformylglycinamidine synthase subunit PurQ / glutaminase: purQ (LCN96_52835); phosphoribosylformylglycinamidine synthase subunit PurL: purL (LCN96_52840).
(5) 2-(Formamido)-N1-(5'-phosphoribosyl)acetamidine <=> Aminoimidazole ribotide. ATP + 2-(Formamido)-N1-(5'-phosphoribosyl)acetamidine <=> ADP + Orthophosphate + Aminoimidazole ribotide (R04208, EC 6.3.3.1). Catalysed by phosphoribosylformylglycinamidine cyclo-ligase: purM (LCN96_52915).
(6) Aminoimidazole ribotide <=> 5-Carboxyamino-1-(5-phospho-D-ribosyl)imidazole. Reaction R07404.
(7) 5-Carboxyamino-1-(5-phospho-D-ribosyl)imidazole <=> 1-(5-Phospho-D-ribosyl)-5-amino-4-imidazolecarboxylate (R07405, EC 5.4.99.18). Catalysed by 5-(carboxyamino)imidazole ribonucleotide mutase: purE (LCN96_06315).
(8) 1-(5-Phospho-D-ribosyl)-5-amino-4-imidazolecarboxylate <=> 1-(5'-Phosphoribosyl)-5-amino-4-(N-succinocarboxamide)-imidazole. Reaction R04591.
(9) 1-(5'-Phosphoribosyl)-5-amino-4-(N-succinocarboxamide)-imidazole <=> 1-(5'-Phosphoribosyl)-5-amino-4-imidazolecarboxamide. 1-(5'-Phosphoribosyl)-5-amino-4-(N-succinocarboxamide)-imidazole <=> Fumarate + 1-(5'-Phosphoribosyl)-5-amino-4-imidazolecarboxamide (R04559, EC 4.3.2.2). Catalysed by adenylosuccinate lyase: purB (LCN96_27485).
(10) 1-(5'-Phosphoribosyl)-5-amino-4-imidazolecarboxamide <=> 1-(5'-Phosphoribosyl)-5-formamido-4-imidazolecarboxamide. 10-Formyltetrahydrofolate + 1-(5'-Phosphoribosyl)-5-amino-4-imidazolecarboxamide <=> Tetrahydrofolate + 1-(5'-Phosphoribosyl)-5-formamido-4-imidazolecarboxamide (R04560, EC 2.1.2.3). Catalysed by phosphoribosylaminoimidazolecarboxamide formyltransferase / IMP cyclohydrolase: purH (LCN96_05440).
(11) 1-(5'-Phosphoribosyl)-5-formamido-4-imidazolecarboxamide <=> IMP. IMP + H2O <=> 1-(5'-Phosphoribosyl)-5-formamido-4-imidazolecarboxamide (R01127, EC 3.5.4.10). Catalysed by phosphoribosylaminoimidazolecarboxamide formyltransferase / IMP cyclohydrolase: purH.

## Glycolysis (Embden-Meyerhof pathway), glucose => pyruvate (module M00001, complete in this genome)
(1) alpha-D-Glucose <=> alpha-D-Glucose 6-phosphate. ATP + alpha-D-Glucose <=> ADP + alpha-D-Glucose 6-phosphate (R01786, EC 2.7.1.2). Catalysed by glucokinase: glk (LCN96_20595); glucokinase: LCN96_17740, LCN96_39625, LCN96_50230. Alternatively: Polyphosphate + alpha-D-Glucose <=> Polyphosphate + alpha-D-Glucose 6-phosphate (R02189, EC 2.7.1.63). Catalysed by polyphosphate glucokinase: LCN96_42035.
(2) alpha-D-Glucose 6-phosphate <=> D-Fructose 6-phosphate. Reaction R13199.
(3) D-Fructose 6-phosphate <=> D-Fructose 1,6-bisphosphate. ATP + D-Fructose 6-phosphate <=> ADP + D-Fructose 1,6-bisphosphate (R00756, EC 2.7.1.11). Catalysed by ATP-dependent phosphofructokinase / diphosphate-dependent phosphofructokinase: LCN96_17845.
(4) D-Fructose 1,6-bisphosphate <=> Glycerone phosphate + D-Glyceraldehyde 3-phosphate (R01068, EC 4.1.2.13). Catalysed by fructose-bisphosphate aldolase, class II: fbaA (LCN96_01365), LCN96_05075.
(5) Glycerone phosphate <=> D-Glyceraldehyde 3-phosphate. D-Glyceraldehyde 3-phosphate <=> Glycerone phosphate (R01015, EC 5.3.1.1). Catalysed by triosephosphate isomerase (TIM): tpiA (LCN96_36205).
(6) D-Glyceraldehyde 3-phosphate <=> 3-Phospho-D-glyceroyl phosphate. D-Glyceraldehyde 3-phosphate + Orthophosphate + NAD+ <=> 3-Phospho-D-glyceroyl phosphate + NADH + H+ (R01061, EC 1.2.1.12). Catalysed by glyceraldehyde 3-phosphate dehydrogenase (phosphorylating): gap (LCN96_26950), gap (LCN96_36215), gap (LCN96_45615).
(7) 3-Phospho-D-glyceroyl phosphate <=> 3-Phospho-D-glycerate. Reaction R01512.
(8) 3-Phospho-D-glycerate <=> 2-Phospho-D-glycerate. 2-Phospho-D-glycerate <=> 3-Phospho-D-glycerate (R01518, EC 5.4.2.11). Catalysed by 2,3-bisphosphoglycerate-dependent phosphoglycerate mutase: LCN96_04035.
(9) 2-Phospho-D-glycerate <=> Phosphoenolpyruvate. 2-Phospho-D-glycerate <=> Phosphoenolpyruvate + H2O (R00658, EC 4.2.1.11). Catalysed by enolase 1/2/3: eno (LCN96_50410).
(10) Phosphoenolpyruvate <=> Pyruvate. ATP + Pyruvate <=> ADP + Phosphoenolpyruvate (R00200, EC 2.7.1.40). Catalysed by pyruvate kinase: pyk (LCN96_18760).

## Lysine biosynthesis, succinyl-DAP pathway, aspartate => lysine (module M00016, complete in this genome)
(1) L-Aspartate <=> 4-Phospho-L-aspartate. Reaction R00480 (LCN96_55700), as in step 1 of module M00017.
(2) 4-Phospho-L-aspartate <=> L-Aspartate 4-semialdehyde. Reaction R02291 (LCN96_55695), as in step 2 of module M00017.
(3) L-Aspartate 4-semialdehyde <=> (2S,4S)-4-Hydroxy-2,3,4,5-tetrahydrodipicolinate. L-Aspartate 4-semialdehyde + Pyruvate <=> (2S,4S)-4-Hydroxy-2,3,4,5-tetrahydrodipicolinate + H2O (R10147, EC 4.3.3.7). Catalysed by 4-hydroxy-tetrahydrodipicolinate synthase: dapA (LCN96_11430), LCN96_53535.
(4) (2S,4S)-4-Hydroxy-2,3,4,5-tetrahydrodipicolinate <=> 2,3,4,5-Tetrahydrodipicolinate. 2,3,4,5-Tetrahydrodipicolinate + NAD+ + H2O <=> (2S,4S)-4-Hydroxy-2,3,4,5-tetrahydrodipicolinate + NADH + H+ (R04198, EC 1.17.1.8). Catalysed by 4-hydroxy-tetrahydrodipicolinate reductase: dapB (LCN96_11300). Alternatively: 2,3,4,5-Tetrahydrodipicolinate + NADP+ + H2O <=> (2S,4S)-4-Hydroxy-2,3,4,5-tetrahydrodipicolinate + NADPH + H+ (R04199, EC 1.17.1.8). Catalysed by 4-hydroxy-tetrahydrodipicolinate reductase: dapB.
(5) 2,3,4,5-Tetrahydrodipicolinate <=> N-Succinyl-2-L-amino-6-oxoheptanedioate. Reaction R04365.
(6) N-Succinyl-2-L-amino-6-oxoheptanedioate <=> N-Succinyl-LL-2,6-diaminoheptanedioate. N-Succinyl-LL-2,6-diaminoheptanedioate + 2-Oxoglutarate <=> N-Succinyl-2-L-amino-6-oxoheptanedioate + L-Glutamate (R04475, EC 2.6.1.17). Catalysed by acetylornithine/N-succinyldiaminopimelate aminotransferase: LCN96_36475.
(7) N-Succinyl-LL-2,6-diaminoheptanedioate <=> LL-2,6-Diaminoheptanedioate. N-Succinyl-LL-2,6-diaminoheptanedioate + H2O <=> Succinate + LL-2,6-Diaminoheptanedioate (R02734, EC 3.5.1.18). Catalysed by succinyl-diaminopimelate desuccinylase: LCN96_21665, dapE (LCN96_49475).
(8) LL-2,6-Diaminoheptanedioate <=> meso-2,6-Diaminoheptanedioate (R02735, EC 5.1.1.7). Catalysed by diaminopimelate epimerase: dapF (LCN96_11800).
(9) meso-2,6-Diaminoheptanedioate <=> L-Lysine. meso-2,6-Diaminoheptanedioate <=> L-Lysine + CO2 (R00451, EC 4.1.1.20). Catalysed by diaminopimelate decarboxylase: lysA (LCN96_08825), lysA (LCN96_20965), LCN96_45070, LCN96_49155.

## Histidine biosynthesis, PRPP => histidine (module M00026, complete in this genome)
(1) 5-Phospho-alpha-D-ribose 1-diphosphate <=> 1-(5-Phospho-D-ribosyl)-ATP. 1-(5-Phospho-D-ribosyl)-ATP + Diphosphate <=> ATP + 5-Phospho-alpha-D-ribose 1-diphosphate (R01071, EC 2.4.2.17). Catalysed by ATP phosphoribosyltransferase: hisG (LCN96_35905).
(2) 1-(5-Phospho-D-ribosyl)-ATP <=> Phosphoribosyl-AMP. Reaction R04035.
(3) Phosphoribosyl-AMP <=> 5-(5-Phospho-D-ribosylaminoformimino)-1-(5-phosphoribosyl)-imidazole-4-carboxamide. Phosphoribosyl-AMP + H2O <=> 5-(5-Phospho-D-ribosylaminoformimino)-1-(5-phosphoribosyl)-imidazole-4-carboxamide (R04037, EC 3.5.4.19). Catalysed by phosphoribosyl-AMP cyclohydrolase: hisI (LCN96_18650).
(4) 5-(5-Phospho-D-ribosylaminoformimino)-1-(5-phosphoribosyl)-imidazole-4-carboxamide <=> N-(5'-Phospho-D-1'-ribulosylformimino)-5-amino-1-(5''-phospho-D-ribosyl)-4-imidazolecarboxamide (R04640, EC 5.3.1.16). Catalysed by phosphoribosyl isomerase A: priA (LCN96_18595).
(5) N-(5'-Phospho-D-1'-ribulosylformimino)-5-amino-1-(5''-phospho-D-ribosyl)-4-imidazolecarboxamide <=> D-erythro-1-(Imidazol-4-yl)glycerol 3-phosphate. N-(5'-Phospho-D-1'-ribulosylformimino)-5-amino-1-(5''-phospho-D-ribosyl)-4-imidazolecarboxamide + L-Glutamine <=> D-erythro-1-(Imidazol-4-yl)glycerol 3-phosphate + 1-(5'-Phosphoribosyl)-5-amino-4-imidazolecarboxamide + L-Glutamate (R04558, EC 4.3.2.10). Catalysed by imidazole glycerol-phosphate synthase subunit HisF: hisF (LCN96_18605); imidazole glycerol-phosphate synthase subunit HisH: hisH (LCN96_18585).
(6) D-erythro-1-(Imidazol-4-yl)glycerol 3-phosphate <=> 3-(Imidazol-4-yl)-2-oxopropyl phosphate. D-erythro-1-(Imidazol-4-yl)glycerol 3-phosphate <=> 3-(Imidazol-4-yl)-2-oxopropyl phosphate + H2O (R03457, EC 4.2.1.19). Catalysed by imidazoleglycerol-phosphate dehydratase: hisB (LCN96_18575).
(7) 3-(Imidazol-4-yl)-2-oxopropyl phosphate <=> L-Histidinol phosphate. Reaction R03243.
(8) L-Histidinol phosphate <=> L-Histidinol. L-Histidinol phosphate + H2O <=> L-Histidinol + Orthophosphate (R03013, EC 3.1.3.15). Catalysed by histidinol-phosphatase: hisN (LCN96_48925).
(9) L-Histidinol <=> L-Histidinal. L-Histidinol + NAD+ <=> L-Histidinal + NADH + H+ (R03012, EC 1.1.1.23). Catalysed by histidinol dehydrogenase: hisD (LCN96_18565).
(10) L-Histidinal <=> L-Histidine. L-Histidinal + H2O + NAD+ <=> L-Histidine + NADH + H+ (R01163, EC 1.1.1.23). Catalysed by histidinol dehydrogenase: hisD.

## Gluconeogenesis, oxaloacetate => fructose-6P (module M00003, complete in this genome)
(1) Oxaloacetate <=> Phosphoenolpyruvate. GTP + Oxaloacetate <=> GDP + Phosphoenolpyruvate + CO2 (R00431, EC 4.1.1.32). Catalysed by phosphoenolpyruvate carboxykinase (GTP): LCN96_50145. Alternatively: ITP + Oxaloacetate <=> IDP + Phosphoenolpyruvate + CO2 (R00726, EC 4.1.1.32). Catalysed by phosphoenolpyruvate carboxykinase (GTP): LCN96_50145.
(2) Phosphoenolpyruvate <=> 2-Phospho-D-glycerate. Reaction R00658 (eno), as in step 9 of module M00001.
(3) 2-Phospho-D-glycerate <=> 3-Phospho-D-glycerate. Reaction R01518 (LCN96_04035), as in step 8 of module M00001.
(4) 3-Phospho-D-glycerate <=> 3-Phospho-D-glyceroyl phosphate. Reaction R01512.
(5) 3-Phospho-D-glyceroyl phosphate <=> D-Glyceraldehyde 3-phosphate. Reaction R01061 (gap), as in step 6 of module M00001.
(6) D-Glyceraldehyde 3-phosphate <=> Glycerone phosphate. Reaction R01015 (tpiA), as in step 5 of module M00001.
(7) Glycerone phosphate + D-Glyceraldehyde 3-phosphate <=> D-Fructose 1,6-bisphosphate. Reaction R01068 (fbaA, LCN96_05075), as in step 4 of module M00001.
(8) D-Fructose 1,6-bisphosphate <=> D-Fructose 6-phosphate. D-Fructose 1,6-bisphosphate + H2O <=> D-Fructose 6-phosphate + Orthophosphate (R00762, EC 3.1.3.11). Catalysed by fructose-1,6-bisphosphatase II: glpX (LCN96_49980).

## UDP-MurNAc biosynthesis, Fru-6P => UDP-MurNAc (module M00995, complete in this genome)
(1) D-Fructose 6-phosphate <=> D-Glucosamine 6-phosphate. L-Glutamine + D-Fructose 6-phosphate <=> L-Glutamate + D-Glucosamine 6-phosphate (R00768, EC 2.6.1.16). Catalysed by glutamine---fructose-6-phosphate transaminase (isomerizing): LCN96_06870, glmS (LCN96_39045), LCN96_44665.
(2) D-Glucosamine 6-phosphate <=> alpha-D-Glucosamine 1-phosphate. alpha-D-Glucosamine 1-phosphate <=> D-Glucosamine 6-phosphate (R02060, EC 5.4.2.10). Catalysed by phosphoglucosamine mutase: glmM (LCN96_04885).
(3) alpha-D-Glucosamine 1-phosphate <=> N-Acetyl-alpha-D-glucosamine 1-phosphate. Acetyl-CoA + alpha-D-Glucosamine 1-phosphate <=> CoA + N-Acetyl-alpha-D-glucosamine 1-phosphate (R05332, EC 2.3.1.157). Catalysed by bifunctional UDP-N-acetylglucosamine pyrophosphorylase / glucosamine-1-phosphate N-acetyltransferase: glmU (LCN96_50540).
(4) N-Acetyl-alpha-D-glucosamine 1-phosphate <=> UDP-N-acetyl-alpha-D-glucosamine. UTP + N-Acetyl-alpha-D-glucosamine 1-phosphate <=> Diphosphate + UDP-N-acetyl-alpha-D-glucosamine (R00416, EC 2.7.7.23). Catalysed by bifunctional UDP-N-acetylglucosamine pyrophosphorylase / glucosamine-1-phosphate N-acetyltransferase: glmU.
(5) UDP-N-acetyl-alpha-D-glucosamine <=> UDP-N-acetyl-3-(1-carboxyvinyl)-D-glucosamine. Phosphoenolpyruvate + UDP-N-acetyl-alpha-D-glucosamine <=> UDP-N-acetyl-3-(1-carboxyvinyl)-D-glucosamine + Orthophosphate (R00660, EC 2.5.1.7). Catalysed by UDP-N-acetylglucosamine 1-carboxyvinyltransferase: murA (LCN96_18520).
(6) UDP-N-acetyl-3-(1-carboxyvinyl)-D-glucosamine <=> UDP-N-acetylmuramate. UDP-N-acetylmuramate + NAD+ <=> UDP-N-acetyl-3-(1-carboxyvinyl)-D-glucosamine + NADH + H+ (R03191, EC 1.3.1.98). Catalysed by UDP-N-acetylmuramate dehydrogenase: LCN96_03105. Alternatively: UDP-N-acetylmuramate + NADP+ <=> UDP-N-acetyl-3-(1-carboxyvinyl)-D-glucosamine + NADPH + H+ (R03192, EC 1.3.1.98). Catalysed by UDP-N-acetylmuramate dehydrogenase: LCN96_03105.

## Ornithine biosynthesis, glutamate => ornithine (module M00028, complete in this genome)
(1) L-Glutamate <=> N-Acetyl-L-glutamate. Acetyl-CoA + L-Glutamate <=> CoA + N-Acetyl-L-glutamate (R00259, EC 2.3.1.1). Catalysed by amino-acid N-acetyltransferase: LCN96_54960; glutamate N-acetyltransferase / amino-acid N-acetyltransferase: argJ (LCN96_36485); N-acetylglutamate synthase: LCN96_42470.
(2) N-Acetyl-L-glutamate <=> N-Acetyl-L-glutamate 5-phosphate. ATP + N-Acetyl-L-glutamate <=> ADP + N-Acetyl-L-glutamate 5-phosphate (R02649, EC 2.7.2.8). Catalysed by acetylglutamate kinase: argB (LCN96_36480).
(3) N-Acetyl-L-glutamate 5-phosphate <=> N-Acetyl-L-glutamate 5-semialdehyde. N-Acetyl-L-glutamate 5-semialdehyde + Orthophosphate + NADP+ <=> N-Acetyl-L-glutamate 5-phosphate + NADPH + H+ (R03443, EC 1.2.1.38). Catalysed by N-acetyl-gamma-glutamyl-phosphate reductase: argC (LCN96_36490).
(4) N-Acetyl-L-glutamate 5-semialdehyde <=> N-Acetylornithine. N-Acetylornithine + 2-Oxoglutarate <=> N-Acetyl-L-glutamate 5-semialdehyde + L-Glutamate (R02283, EC 2.6.1.11). Catalysed by acetylornithine/N-succinyldiaminopimelate aminotransferase: LCN96_36475.
(5) N-Acetylornithine <=> L-Ornithine. N-Acetylornithine + H2O <=> Acetate + L-Ornithine (R00669, EC 3.5.1.16). Catalysed by acetylornithine deacetylase: LCN96_16105, LCN96_56230. Alternatively: N-Acetylornithine + L-Glutamate <=> L-Ornithine + N-Acetyl-L-glutamate (R02282, EC 2.3.1.35). Catalysed by glutamate N-acetyltransferase / amino-acid N-acetyltransferase: argJ.

## Glyoxylate cycle (module M00012, complete in this genome)
(1) Acetyl-CoA + Oxaloacetate <=> Citrate. Reaction R00351 (LCN96_04305, LCN96_05500, LCN96_32195, LCN96_40140, LCN96_40145), as in step 1 of module M00009.
(2) Citrate <=> cis-Aconitate. Reaction R01325 (acnA), as in step 2 of module M00009.
(3) cis-Aconitate <=> Isocitrate. Reaction R01900 (acnA), as in step 2 of module M00009.
(4) Isocitrate <=> Glyoxylate. Isocitrate <=> Succinate + Glyoxylate (R00479, EC 4.1.3.1). Catalysed by isocitrate/methylisocitrate lyase: aceA (LCN96_20785).
(5) Acetyl-CoA + Glyoxylate <=> (S)-Malate. (S)-Malate + CoA <=> Acetyl-CoA + H2O + Glyoxylate (R00472, EC 2.3.3.9). Catalysed by malate synthase: aceB (LCN96_11925).
(6) (S)-Malate <=> Oxaloacetate. Reaction R00342 (LCN96_05535), as in step 10 of module M00009.

## Purine degradation, xanthine => urea (module M00546, complete in this genome)
(1) Xanthine <=> Urate. Xanthine + NAD+ + H2O <=> Urate + NADH + H+ (R02103, EC 1.17.1.4). Catalysed by xanthine dehydrogenase YagR molybdenum-binding subunit: LCN96_52020; xanthine dehydrogenase YagS FAD-binding subunit: LCN96_21280, LCN96_52025; xanthine dehydrogenase YagT iron-sulfur-binding subunit: LCN96_14465, LCN96_45320, LCN96_52030.
(2) Urate <=> 5-Hydroxyisourate. Urate + Oxygen + H2O <=> 5-Hydroxyisourate + Hydrogen peroxide (R02106, EC 1.7.3.3). Catalysed by urate oxidase: pucL (LCN96_17925).
(3) 5-Hydroxyisourate <=> 5-Hydroxy-2-oxo-4-ureido-2,5-dihydro-1H-imidazole-5-carboxylate. 5-Hydroxyisourate + H2O <=> 5-Hydroxy-2-oxo-4-ureido-2,5-dihydro-1H-imidazole-5-carboxylate (R06601, EC 3.5.2.17). Catalysed by 5-hydroxyisourate hydrolase: uraH (LCN96_17920), LCN96_24370.
(4) 5-Hydroxy-2-oxo-4-ureido-2,5-dihydro-1H-imidazole-5-carboxylate <=> (S)-Allantoin. 5-Hydroxy-2-oxo-4-ureido-2,5-dihydro-1H-imidazole-5-carboxylate <=> (S)-Allantoin + CO2 (R06604, EC 4.1.1.97). Catalysed by 2-oxo-4-hydroxy-4-carboxy-5-ureidoimidazoline decarboxylase: uraD (LCN96_17915).
(5) (S)-Allantoin <=> Allantoate. (S)-Allantoin + H2O <=> Allantoate (R02425, EC 3.5.2.5). Catalysed by allantoinase: LCN96_29860.
(6) Allantoate <=> Urea. Allantoate + H2O <=> (S)-Ureidoglycolate + Urea (R02422, EC 3.5.3.4). Catalysed by allantoicase: alc (LCN96_17970).

## Adenine ribonucleotide degradation, AMP => Urate (module M00958, complete in this genome)
(1) AMP <=> IMP. Reaction R00181.
(2) IMP <=> Inosine. IMP + H2O <=> Inosine + Orthophosphate (R01126, EC 3.1.3.5). Catalysed by 5'-nucleotidase: LCN96_19930.
(3) From the substrate of step 1: AMP <=> Adenosine. AMP + H2O <=> Adenosine + Orthophosphate (R00183, EC 3.1.3.5). Catalysed by 5'-nucleotidase: LCN96_19930.
(4) Adenosine <=> Inosine. Adenosine + H2O <=> Inosine + Ammonia (R01560, EC 3.5.4.4). Catalysed by adenosine deaminase: LCN96_04550, LCN96_32315, add (LCN96_44860); purine-nucleoside/S-methyl-5'-thioadenosine phosphorylase / adenosine deaminase: pgeF (LCN96_41045).
(5) Inosine <=> Hypoxanthine. Inosine + Orthophosphate <=> Hypoxanthine + alpha-D-Ribose 1-phosphate (R01863, EC 2.4.2.1). Catalysed by purine-nucleoside phosphorylase: LCN96_05715; purine-nucleoside/S-methyl-5'-thioadenosine phosphorylase / adenosine deaminase: pgeF.
(6) Hypoxanthine <=> Xanthine. Hypoxanthine + NAD+ + H2O <=> Xanthine + NADH + H+ (R01768, EC 1.17.1.4). Catalysed by xanthine dehydrogenase YagR molybdenum-binding subunit: LCN96_52020; xanthine dehydrogenase YagS FAD-binding subunit: LCN96_21280, LCN96_52025; xanthine dehydrogenase YagT iron-sulfur-binding subunit: LCN96_14465, LCN96_45320, LCN96_52030.
(7) Xanthine <=> Urate. Reaction R02103 (LCN96_52020, LCN96_21280, LCN96_52025, LCN96_14465, LCN96_45320, LCN96_52030), as in step 1 of module M00546.

## Ornithine-ammonia cycle (module M00978, complete in this genome)
(1) Ammonia <=> L-Glutamine. ATP + L-Glutamate + Ammonia <=> ADP + Orthophosphate + L-Glutamine (R00253, EC 6.3.1.2). Catalysed by glutamine synthetase: LCN96_09440, LCN96_16560, glnA (LCN96_17335), LCN96_18610, LCN96_29895, LCN96_40300.
(2) L-Glutamine <=> Carbamoyl phosphate. 2 ATP + L-Glutamine + HCO3- + H2O <=> 2 ADP + Orthophosphate + L-Glutamate + Carbamoyl phosphate (R00575, EC 6.3.5.5). Catalysed by carbamoyl-phosphate synthase large subunit: carB (LCN96_18120); carbamoyl-phosphate synthase small subunit: carA (LCN96_18115).
(3) Carbamoyl phosphate <=> L-Citrulline. Carbamoyl phosphate + L-Ornithine <=> Orthophosphate + L-Citrulline (R01398, EC 2.1.3.3). Catalysed by ornithine carbamoyltransferase: argF (LCN96_34770), argF (LCN96_36470).
(4) L-Citrulline <=> N-(L-Arginino)succinate. ATP + L-Citrulline + L-Aspartate <=> AMP + Diphosphate + N-(L-Arginino)succinate (R01954, EC 6.3.4.5). Catalysed by argininosuccinate synthase: LCN96_36460, argG (LCN96_38530).
(5) N-(L-Arginino)succinate <=> L-Arginine. N-(L-Arginino)succinate <=> Fumarate + L-Arginine (R01086, EC 4.3.2.1). Catalysed by argininosuccinate lyase: argH (LCN96_36455).
(6) L-Arginine <=> CO2 + Ammonia. L-Arginine + 2 H2O <=> L-Ornithine + CO2 + 2 Ammonia (R13308, EC 3.5.3.27). Catalysed by arginine dihydrolase: LCN96_12390.

## Coenzyme A biosynthesis, pantothenate => CoA (module M00120, complete in this genome)
(1) Pantothenate <=> D-4'-Phosphopantothenate. ATP + Pantothenate <=> ADP + D-4'-Phosphopantothenate (R03018, EC 2.7.1.33). Catalysed by type I pantothenate kinase: coaA (LCN96_04935).
(2) D-4'-Phosphopantothenate <=> (R)-4'-Phosphopantothenoyl-L-cysteine. CTP + D-4'-Phosphopantothenate + L-Cysteine <=> CMP + Diphosphate + (R)-4'-Phosphopantothenoyl-L-cysteine (R04231, EC 6.3.2.5). Catalysed by phosphopantothenoylcysteine decarboxylase / phosphopantothenate---cysteine ligase: coaBC (LCN96_18155).
(3) (R)-4'-Phosphopantothenoyl-L-cysteine <=> Pantetheine 4'-phosphate. (R)-4'-Phosphopantothenoyl-L-cysteine <=> Pantetheine 4'-phosphate + CO2 (R03269, EC 4.1.1.36). Catalysed by phosphopantothenoylcysteine decarboxylase / phosphopantothenate---cysteine ligase: coaBC.
(4) Pantetheine 4'-phosphate <=> Dephospho-CoA. ATP + Pantetheine 4'-phosphate <=> Diphosphate + Dephospho-CoA (R03035, EC 2.7.7.3). Catalysed by pantetheine-phosphate adenylyltransferase: coaD (LCN96_47575).
(5) Dephospho-CoA <=> CoA. ATP + Dephospho-CoA <=> ADP + CoA (R00130, EC 2.7.1.24). Catalysed by dephospho-CoA kinase: coaE (LCN96_18880).
